One subsystem of KBase model GCF_000970045.1, a genome-scale metabolic model of Methanosarcina sp. MTP4: 4 reactions and 4 genes.
The model file names no subsystems; reactions are grouped by the subsystem or pathway that their identifiers have in BiGG, VMH, KEGG or MetaCyc, so a group may be only a fragment of its pathway.

reaction | equation | compartment | EC | gene rule | PMID
Pyridoxamine-5'-phosphate:oxygen oxidoreductase (deaminating) | H2O + O2 + Pyridoxamine phosphate => NH3 + Pyridoxal phosphate + H2O2 | cytosol | 1.4.3.5 | MSMTP_RS09935 | -
O-Phospho-4-hydroxy-L-threonine phospho-lyase (adding water) | H2O + 4-(Phosphonooxy)-threonine => Phosphate + 4-Hydroxy-L-threonine | cytosol | 4.2.3.1 | thrC [MSMTP_RS05580] | -
Pyridoxal 5-phosphate synthase | L-Glutamine + Glyceraldehyde3-phosphate + D-Ribulose5-phosphate => 3 H2O + Phosphate + Pyridoxal phosphate + L-Glutamate + H+ | cytosol | - | pdxT [MSMTP_RS05390] or pdxS [MSMTP_RS05395] | -
Pyridoxine 5-phosphate:oxygen oxidoreductase (deaminating) | O2 + Pyridoxine phosphate => Pyridoxal phosphate + H2O2 | cytosol | 1.4.3.5 | MSMTP_RS09935 | -

Genes: MSMTP_RS09935, thrC, pdxT, pdxS

Subsystem: Vitamin B6 metabolism